Omega-3 fatty acid metabolism in an organism or community that the file does not name
Subsystem of workspaceFinalTests12thSep (franciscozorrilla/Chalmers-iGEM2018), a genome-scale metabolic model of an organism or community that the file does not name. It holds 57 reactions and 50 genes.

- H+ + linolenoyl-CoA + NADPH + O2 → (6Z,9Z,12Z,15Z)-octadecatetraenoyl-CoA + 2 H2O + NADP+ in the system. HMR 2472 (EC 1.14.19.-), encoded by FADS2 or FADS1 or FADS3.
- (6Z,9Z,12Z,15Z)-octadecatetraenoyl-CoA + malonyl-CoA → 3-keto-eicosa-8,11,14,17-all-cis-tetraenoyl-CoA + CO2 + CoA in the system. HMR_2475 (EC 2.3.1.199), encoded by ELOVL5 or ELOVL1 or ELOVL4 or ELOVL3 or ELOVL7 or ELOVL6 or ELOVL2.
- 3-keto-eicosa-8,11,14,17-all-cis-tetraenoyl-CoA + H+ + NADPH → 3(S)-hydroxy-all-cis-8,11,14,17-eicosatetraenoyl-CoA + NADP+ in the system. HMR_2478 (EC 1.1.1.330), encoded by HSD17B12.
- 3(S)-hydroxy-all-cis-8,11,14,17-eicosatetraenoyl-CoA → eicosa-(2E,8Z,11Z,14Z,17Z)-pentaenoyl-CoA + H2O in the system. HMR_2480 (EC 4.2.1.134), encoded by HACD3 or HIGD2A or HACD1 or HACD4 or HACD2.
- eicosa-(2E,8Z,11Z,14Z,17Z)-pentaenoyl-CoA + H+ + NADPH → (8Z,11Z,14Z,17Z)-eicosatetraenoyl-CoA + NADP+ in the system. HMR_2482 (EC 1.3.1.93), encoded by TECR or TECRL.
- (8Z,11Z,14Z,17Z)-eicosatetraenoyl-CoA + H+ + NADPH + O2 → (5Z,8Z,11Z,14Z,17Z)-eicosapentaenoyl-CoA + 2 H2O + NADP+ in the system. HMR 2484 (EC 1.14.19.-), encoded by FADS2 or FADS1 or FADS3.
- (5Z,8Z,11Z,14Z,17Z)-eicosapentaenoyl-CoA + malonyl-CoA → 3-oxo-docosa-7,10,13,16,19-all-cis-pentaenoyl-CoA + CO2 + CoA in the system. HMR_2486 (EC 2.3.1.199), encoded by ELOVL5 or ELOVL1 or ELOVL4 or ELOVL3 or ELOVL7 or ELOVL6 or ELOVL2.
- 3-oxo-docosa-7,10,13,16,19-all-cis-pentaenoyl-CoA + H+ + NADPH → 3(S)-hydroxy-docosa-7,10,13,16,19-all-cis-pentaenoyl-CoA + NADP+ in the system. HMR_2489 (EC 1.1.1.330), encoded by HSD17B12.
- 3(S)-hydroxy-docosa-7,10,13,16,19-all-cis-pentaenoyl-CoA → 2-trans-7,10,13,16,19-all-cis-docosahexaenoyl-CoA + H2O in the system. HMR_2491 (EC 4.2.1.134), encoded by HACD3 or HIGD2A or HACD1 or HACD4 or HACD2.
- 2-trans-7,10,13,16,19-all-cis-docosahexaenoyl-CoA + H+ + NADPH → (7Z,10Z,13Z,16Z,19Z)-docosapentaenoyl-CoA + NADP+ in the system. HMR_2493 (EC 1.3.1.93), encoded by TECR or TECRL.
- (7Z,10Z,13Z,16Z,19Z)-docosapentaenoyl-CoA + H+ + NADPH + O2 → (4Z,7Z,10Z,13Z,16Z,19Z)-docosahexaenoyl-CoA + 2 H2O + NADP+ in the system. HMR 2495, no gene assigned.
- (7Z,10Z,13Z,16Z,19Z)-docosapentaenoyl-CoA + malonyl-CoA → 3-oxo-tetracosa-9,12,15,18,21-all-cis-pentaenoyl-CoA + CO2 + CoA in the system. HMR_2497 (EC 2.3.1.199), encoded by ELOVL5 or ELOVL1 or ELOVL4 or ELOVL3 or ELOVL7 or ELOVL6 or ELOVL2.
- 3-oxo-tetracosa-9,12,15,18,21-all-cis-pentaenoyl-CoA + H+ + NADPH → 3(S)-hydroxy-tetracosa-9,12,15,18,21-all-cis-pentaenoyl-CoA + NADP+ in the system. HMR_2499 (EC 1.1.1.330), encoded by HSD17B12.
- 3(S)-hydroxy-tetracosa-9,12,15,18,21-all-cis-pentaenoyl-CoA → 2-trans-9,12,15,18,21-all-cis-tetracosahexaenoyl-CoA + H2O in the system. HMR_2501 (EC 4.2.1.134), encoded by HACD3 or HIGD2A or HACD1 or HACD4 or HACD2.
- 2-trans-9,12,15,18,21-all-cis-tetracosahexaenoyl-CoA + H+ + NADPH → (9Z,12Z,15Z,18Z,21Z)-tetracosapentaenoyl-CoA + NADP+ in the system. HMR_2503 (EC 1.3.1.93), encoded by TECR or TECRL.
- (9Z,12Z,15Z,18Z,21Z)-tetracosapentaenoyl-CoA + H+ + NADH + O2 → (6Z,9Z,12Z,15Z,18Z,21Z)-tetracosahexaenoyl-CoA + 2 H2O + NAD+ in the system. HMR_2505 (EC 1.14.19.3), encoded by FADS2 or FADS1 or FADS3.
- (6Z,9Z,12Z,15Z,18Z,21Z)-tetracosahexaenoyl-CoA + O2 → delta2-THA-CoA + H2O2 in the system. HMR_2510 (EC 1.3.3.6), encoded by ACOX3 or ACOX1.
- delta2-THA-CoA + H2O → 3-hydroxy-THA-CoA in the system. HMR_2511 (EC 4.2.1.17), encoded by EHHADH.
- 3-hydroxy-THA-CoA + NAD+ → 3-keto-THA-CoA + H+ + NADH in the system. HMR_2512 (EC 1.1.1.35, 1.1.1.211), encoded by EHHADH or HSD17B4.
- 3-keto-THA-CoA + CoA → (4Z,7Z,10Z,13Z,16Z,19Z)-docosahexaenoyl-CoA + acetyl-CoA in the system. HMR_2513 (EC 2.3.1.16), encoded by ACAA1 or MYO5B.
- (8Z,11Z,14Z,17Z)-eicosatetraenoyl-CoA + malonyl-CoA → 3-oxo-docosa-10,13,16,19-all-cis-tetraenoyl-CoA + CO2 + CoA in the system. HMR_2515 (EC 2.3.1.199), encoded by ELOVL5 or ELOVL1 or ELOVL4 or ELOVL3 or ELOVL7 or ELOVL6 or ELOVL2.
- 3-oxo-docosa-10,13,16,19-all-cis-tetraenoyl-CoA + H+ + NADPH → 3(S)-hydroxy-docosa-10,13,16,19-all-cis-tetraenoyl-CoA + NADP+ in the system. HMR_2516 (EC 1.1.1.330), encoded by HSD17B12.
- 3(S)-hydroxy-docosa-10,13,16,19-all-cis-tetraenoyl-CoA → H2O + trans,cis,cis,cis,cis-2,10,13,16,19-docosapentaenoyl-CoA in the system. HMR_2518 (EC 4.2.1.134), encoded by HACD3 or HIGD2A or HACD1 or HACD4 or HACD2.
- H+ + NADPH + trans,cis,cis,cis,cis-2,10,13,16,19-docosapentaenoyl-CoA → 10,13,16,19-docosatetraenoyl-CoA + NADP+ in the system. HMR_2520 (EC 1.3.1.93), encoded by TECR or TECRL.
- 10,13,16,19-docosatetraenoyl-CoA + malonyl-CoA → 3-oxo-tetracosa-12,15,18,21-all-cis-tetraenoyl-CoA + CO2 + CoA in the system. HMR_2522 (EC 2.3.1.199), encoded by ELOVL5 or ELOVL1 or ELOVL4 or ELOVL3 or ELOVL7 or ELOVL6 or ELOVL2.
- 3-oxo-tetracosa-12,15,18,21-all-cis-tetraenoyl-CoA + H+ + NADPH → 3(S)-hydroxy-tetracosa-12,15,18,21-all-cis-tetraenoyl-CoA + NADP+ in the system. HMR_2524 (EC 1.1.1.330), encoded by HSD17B12.
- 3(S)-hydroxy-tetracosa-12,15,18,21-all-cis-tetraenoyl-CoA → H2O + trans,cis,cis,cis,cis-2,12,15,18,21-tetracosapentaenoyl-CoA in the system. HMR_2526 (EC 4.2.1.134), encoded by HACD3 or HIGD2A or HACD1 or HACD4 or HACD2.
- H+ + NADPH + trans,cis,cis,cis,cis-2,12,15,18,21-tetracosapentaenoyl-CoA → 12,15,18,21-tetracosatetraenoyl-CoA + NADP+ in the system. HMR_2528 (EC 1.3.1.93), encoded by TECR or TECRL.
- linolenoyl-CoA + malonyl-CoA → 3-oxoeicosa-cis,cis,cis-11,14,17-trienoyl-CoA + CO2 + CoA in the system. Very-Long-Chain 3-Oxoacyl Coenzyme A Synthase (EC 2.3.1.199), encoded by ELOVL5 or ELOVL1 or ELOVL4 or ELOVL3 or ELOVL7 or ELOVL6 or ELOVL2.
- 3-oxoeicosa-cis,cis,cis-11,14,17-trienoyl-CoA + H+ + NADPH → (3S)-hydroxy-eicosa-cis,cis,cis-11,14,17-trienoyl-CoA + NADP+ in the system. Very-Long-Chain 3-Oxoacyl Coenzyme A Reductase (EC 1.1.1.330), encoded by HSD17B12.
- (3S)-hydroxy-eicosa-cis,cis,cis-11,14,17-trienoyl-CoA → H2O + trans,cis,cis,cis-2,11,14,17-eicosatetraenoyl-CoA in the system. Very-Long-Chain (3R)-3-Hydroxyacyl Coenzyme A Dehydratase (EC 4.2.1.134), encoded by HACD3 or HIGD2A or HACD1 or HACD4 or HACD2.
- H+ + NADPH + trans,cis,cis,cis-2,11,14,17-eicosatetraenoyl-CoA → (11Z,14Z,17Z)-eicosatrienoyl-CoA + NADP+ in the system. Very-Long-Chain Enoyl Coenzyme A Reductase (EC 1.3.1.93), encoded by TECR or TECRL.
- (11Z,14Z,17Z)-eicosatrienoyl-CoA + malonyl-CoA → 3-oxo-docosa-13,16,19-all-cis-trienoyl-CoA + CO2 + CoA in the system. Very-Long-Chain 3-Oxoacyl Coenzyme A Synthase (EC 2.3.1.199), encoded by ELOVL5 or ELOVL1 or ELOVL4 or ELOVL3 or ELOVL7 or ELOVL6 or ELOVL2.
- 3-oxo-docosa-13,16,19-all-cis-trienoyl-CoA + H+ + NADPH → 3(S)-hydroxy-docosa-13,16,19-all-cis-trienoyl-CoA + NADP+ in the system. Very-Long-Chain 3-Oxoacyl Coenzyme A Reductase (EC 1.1.1.330), encoded by HSD17B12.
- 3(S)-hydroxy-docosa-13,16,19-all-cis-trienoyl-CoA → H2O + trans,cis,cis,cis-2,13,16,19-docosatetraenoyl-CoA in the system. Very-Long-Chain (3R)-3-Hydroxyacyl Coenzyme A Dehydratase (EC 4.2.1.134), encoded by HACD3 or HIGD2A or HACD1 or HACD4 or HACD2.
- H+ + NADPH + trans,cis,cis,cis-2,13,16,19-docosatetraenoyl-CoA → 13,16,19-docosatrienoyl-CoA + NADP+ in the system. Very-Long-Chain Enoyl Coenzyme A Reductase (EC 1.3.1.93), encoded by TECR or TECRL.
- EPA + O2 → 5(S)-HpEPE in the system. HMR_2544 (EC 1.13.11.34), encoded by ALOX5.
- 5(S)-HEPE + H2O ⇌ 5(S)-HpEPE + 2 H+ in the system. HMR_2545, no gene assigned.
- 5(S)-HpEPE ⇌ H2O + leukotriene A5 in the system. HMR_2549, no gene assigned.
- H2O + leukotriene A5 → 5,12-dihydroxy-(6E)-LTB5 in the system. HMR_2550, no gene assigned.
- H2O + leukotriene A5 ⇌ leukotriene B5 in the system. HMR_2551 (EC 3.3.2.6), encoded by LTA4H.
- leukotriene B5 + NADPH + O2 → 20-hydroxy-LTB5 + H2O + NADP+ in the system. HMR_2553 (EC 1.14.13.30), encoded by CYP4F11 or CYP4F22 or CYP4F2 or CYP4F8 or CYP4F3.
- GSH + leukotriene A5 ⇌ leukotriene C5 in the system. HMR_2552 (EC 4.4.1.20), encoded by LTC4S.
- H2O + leukotriene C5 ⇌ glutamate + leukotriene D5 in the system. HMR_2556 (EC 2.3.2.2), encoded by GGT5 or GGT1 or GGTLC2 or GGT7 or GGT2 or GGT6 or ENSG00000183038.
- 5(S)-HEPE + NADP+ ⇌ 5-oxo-EPE + H+ + NADPH in the system. HMR_2546 (EC 1.1.1.184), encoded by DHRS4 or CBR1 or CBR3.
- EPA + O2 → 15(R)-HpEPE in the system. HMR_2557 (EC 1.14.99.1), encoded by PTGS2 or PTGS1.
- 15(R)-HpEPE → 15(S)-HpEPE in the system. HMR 2558, no gene assigned.
- 15(S)-HEPE + H2O ⇌ 15(S)-HpEPE + 2 H+ in the system. HMR_2559, no gene assigned.
- 15(R)-HEPE + H2O ⇌ 15(R)-HpEPE + 2 H+ in the system. HMR 2560, no gene assigned.
- 15(R)-HEPE + O2 → 5(S),6(S)-epoxy-15(R)-HEPE + H2O in the system. HMR_2561 (EC 1.13.11.34), encoded by ALOX5.
- 5(S),6(S)-epoxy-15(R)-HEPE + H2O → 15-epi-lipoxin B5 in the system. HMR_2562 (EC 3.3.2.10, 3.3.2.9), encoded by EPHX2 or EPHX1.
- 5(S),6(S)-epoxy-15(R)-HEPE + H2O → 15-epi-lipoxin A5 + H+ in the system. HMR_2563 (EC 3.3.2.10, 3.3.2.9), encoded by EPHX2 or EPHX1.
- EPA + H+ + NADPH + O2 → H2O + NADP+ + PGH3 in the system. Prostaglandin-Endoperoxide Synthase (EC 1.14.99.1), encoded by PTGS2 or PTGS1 or TBCB.
- PGH3 ⇌ prostaglandin E3 in the system. HMR_2583 (EC 5.3.99.3), encoded by PTGES3 or PTGES2 or PTGES.
- (18R)-HEPE + O2 → 5,6-epoxy,(18R)-HEPE + H2O in the system. HMR_2586 (EC 1.13.11.34), encoded by ALOX5.
- 5,12,18R-TriHEPE ⇌ 5,6-epoxy,(18R)-HEPE + H2O in the system. HMR_2587, no gene assigned.
- (18R)-hydroxy-(5Z,8Z,11Z,14Z,16E)-eicosapentaenoic acid + O2 ⇌ 5,6-epoxy,(18R)-HEPE + H2O in the system. HMR_2588 (EC 1.13.11.34), encoded by ALOX5.

Genes: FADS2, FADS1, FADS3, ELOVL5, ELOVL1, ELOVL4, ELOVL3, ELOVL7, ELOVL6, ELOVL2, HSD17B12, HACD3, HIGD2A, HACD1, HACD4, HACD2, TECR, TECRL, ACOX3, ACOX1, EHHADH, HSD17B4, ACAA1, MYO5B, ALOX5, DHRS4, CBR1, CBR3, LTA4H, LTC4S, CYP4F11, CYP4F22, CYP4F2, CYP4F8, CYP4F3, GGT5, GGT1, GGTLC2, GGT7, GGT2, GGT6, ENSG00000183038, PTGS2, PTGS1, EPHX2, EPHX1, TBCB, PTGES3, PTGES2, PTGES